Escherichia_18 (cgj-tang/MAMBO_MCMC_run), a genome-scale metabolic model of an organism or community that the file does not name: subsystems with one or two reactions
The model file names no subsystems; reactions are grouped by the subsystem or pathway that their identifiers have in BiGG, VMH, KEGG or MetaCyc, so a group may be only a fragment of its pathway.

Naphthalene degradation
- Succinyl-CoA + Naphthyl-2-methyl-succinic acid ⇌ Succinate + Naphthyl-2-methyl-succinyl-CoA in the cytosol_0. rxn04713 (EC 2.8.3.-), encoded by (kb|g.1445.peg.1510) and ((kb|g.1445.peg.319) or (kb|g.1445.peg.1720)).

Lipoic acid metabolism
- ATP + H+ + Lipoate ⇌ PPi + Lipoyl-AMP in the cytosol_0. ATP:lipoate adenylyltransferase (EC 2.7.7.63), encoded by (kb|g.1445.peg.3881) or (kb|g.1445.peg.3157).

spermine and spermidine degradation I
- Acetyl-CoA + Spermidine → CoA + H+ + N1-Acetylspermidine in the cytosol_0. Spermidine acetyltransferase (EC 2.3.1.57), encoded by kb|g.1445.peg.460.

pentose phosphate pathway (oxidative branch) I
- NADP + D-glucose-6-phosphate ⇌ NADPH + H+ + 6-phospho-D-glucono-1-5-lactone in the cytosol_0. D-Glucose-6-phosphate:NADP+ 1-oxoreductase (EC 1.1.1.363, 1.1.1.49), encoded by kb|g.1445.peg.565.

S-adenosyl-L-methionine cycle I
- S-Ribosylhomocysteine → Homocysteine + 4-5-dihydroxy-2-3-pentanedione in the cytosol_0. S-(5-deoxy-D-ribos-5-yl)-L-homocysteine homocysteine-lyase (EC 4.4.1.21), encoded by kb|g.1445.peg.1170.

superoxide radicals degradation
- 2 O2- → O2 + H2O2 in the cytosol_0. Superoxide:superoxide oxidoreductase (EC 1.15.1.1), encoded by (kb|g.1445.peg.3624) or (kb|g.1445.peg.557) or (kb|g.1445.peg.313).

trehalose biosynthesis I
- UDP-glucose + D-glucose-6-phosphate ⇌ UDP + Trehalose 6-phosphate in the cytosol_0. UDPglucose:D-glucose-6-phosphate 1-alpha-D-glucosyltransferase (EC 2.4.1.15), encoded by kb|g.1445.peg.197.

Aminobenzoate degradation
- H2O + 4-Nitrophenyl phosphate → Phosphate + H+ + PNP in the cytosol_0. 4-Nitrophenyl phosphate phosphohydrolase (EC 3.1.3.1, 3.1.3.2, 3.1.3.41), encoded by kb|g.1445.peg.2912.

Selenocompound metabolism
- H2O + ATP + Selenide ⇌ Phosphate + AMP + 2 H+ + Selenophosphate in the cytosol_0. ATP:selenide, water phosphotransferase (EC 2.7.9.3), encoded by kb|g.1445.peg.373.

Biosynthesis of siderophore group nonribosomal peptides
- H2O + Isochorismate → Pyruvate + 2,3-Dihydroxy-2,3-dihydrobenzoate in the cytosol_0. Isochorismate pyruvate-hydrolase (EC 3.3.2.1), encoded by (kb|g.1445.peg.3299) or (kb|g.1445.peg.4190).
- NAD + 2,3-Dihydroxy-2,3-dihydrobenzoate → NADH + H+ + 2,3-Dihydroxybenzoate in the cytosol_0. 2,3-dihydro-2,3-dihydroxybenzoate:NAD+ oxidoreductase (EC 1.3.1.28), encoded by kb|g.1445.peg.4290.

D-Alanine metabolism
- L-Alanine ⇌ D-Alanine in the cytosol_0. L-Alanine racemase (EC 5.1.1.1), encoded by (kb|g.1445.peg.3609) or (kb|g.1445.peg.531).
- ATP + 2 D-Alanine → ADP + Phosphate + H+ + Ala-Ala in the cytosol_0. D-AlanineD-Alanine ligase (ADP-forming) (EC 6.3.2.4), encoded by kb|g.1445.peg.212.

Inositol phosphate metabolism
- H2O + Inositol 4-phosphate → Phosphate + H+ + L-Inositol in the cytosol_0. myo-Inositol 4-phosphate phosphahydrolase (EC 3.1.3.25), encoded by kb|g.1445.peg.1637.
- H2O + Inositol 1-phosphate → Phosphate + H+ + L-Inositol in the cytosol_0. myo-Inositol 1-phosphate phosphahydrolase (EC 3.1.3.25), encoded by kb|g.1445.peg.1637.

beta-Alanine metabolism
- L-Aspartate + H+ → CO2 + beta-Alanine in the cytosol_0. L-Aspartate 1-carboxy-lyase (EC 4.1.1.11, 4.1.1.15), encoded by kb|g.1445.peg.922.
- ATP + beta-Alanine + Pantoate → PPi + AMP + PAN in the cytosol_0. Pantoate beta alanine ligase AMP forming (EC 6.3.2.1), encoded by kb|g.1445.peg.980.

L-carnitine degradation I
- Carnitine [extracellular_0] + gamma-butyrobetaine [cytosol_0] ⇌ Carnitine [cytosol_0] + gamma-butyrobetaine [extracellular_0]. Carnitine/butyrobetaine antiporter, encoded by kb|g.1445.peg.3628.

TCA cycle VII (acetate-producers)
- L-Malate + Ubiquinone-8 → Oxaloacetate + Ubiquinol-8 in the cytosol_0. Malate dehydrogenase (ubiquinone 8 as acceptor) (EC 1.1.5.4, 1.1.99.16), encoded by kb|g.1445.peg.1908.

glycerol degradation I
- Glycerol [cytosol_0] ⇌ Glycerol [extracellular_0]. glycerol transport in/out via diffusion reversible, encoded by kb|g.1445.peg.3196.

superpathway of (Kdo)2-lipid A biosynthesis
- D-Arabinose5-phosphate ⇌ D-Ribulose5-phosphate in the cytosol_0. D-Arabinose-5-phosphate ketol-isomerase (EC 5.3.1.13), encoded by (kb|g.1445.peg.2424) or (kb|g.1445.peg.1464).

superpathway of phospholipid biosynthesis I (bacteria)
- Glycerol-3-phosphate + strcoa → CoA + 1-octadecanoyl-sn-glycerol 3-phosphate in the cytosol_0. stearoyl-glycerol-3-phosphate O-acyltransferase (EC 2.3.1.15), encoded by ((kb|g.1445.peg.2337) and (kb|g.1445.peg.23)) or (kb|g.1445.peg.3493).

Carbon fixation in photosynthetic organisms
- D-fructose-6-phosphate + Glyceraldehyde3-phosphate ⇌ D-Xylulose5-phosphate + D-Erythrose4-phosphate in the cytosol_0. D-Fructose 6-phosphate:D-glyceraldehyde-3-phosphate glycolaldehyde (EC 2.2.1.1), encoded by ((kb|g.1445.peg.3825) or (kb|g.1445.peg.2321) or (kb|g.1445.peg.1538)) or (kb|g.1445.peg.4297) or (kb|g.1445.peg.4218).
- Sedoheptulose 1,7-bisphosphate ⇌ Glycerone-phosphate + D-Erythrose4-phosphate in the cytosol_0. Sedoheptulose 1,7-bisphosphate D-glyceraldehyde-3-phosphate-lyase (EC 4.1.2.-, 4.1.2.13), encoded by (kb|g.1445.peg.2637) or (kb|g.1445.peg.1116).

glycerol degradation V
- Phosphoenolpyruvate + Glycerone ⇌ Pyruvate + Glycerone-phosphate in the cytosol_0. Phosphoenolpyruvate:glycerone phosphotransferase (EC 2.7.1.121), encoded by (kb|g.1445.peg.700) or (kb|g.1445.peg.700) or (kb|g.1445.peg.943) or (kb|g.1445.peg.700) or (kb|g.1445.peg.963) or (kb|g.1445.peg.700).

ATP biosynthesis
- ADP [cytosol_0] + Phosphate [cytosol_0] + 4 H+ [extracellular_0] ⇌ H2O [cytosol_0] + ATP [cytosol_0] + 3 H+ [cytosol_0]. ATP synthase (four protons for one ATP) (EC 3.6.3.14, 7.1.2.2), encoded by (kb|g.1445.peg.3759) and ((kb|g.1445.peg.3790) or (kb|g.1445.peg.2400)) and (kb|g.1445.peg.3619) and (kb|g.1445.peg.3404) and (kb|g.1445.peg.3731) and (kb|g.1445.peg.3081) and (kb|g.1445.peg.3509) and (kb|g.1445.peg.3867) and (kb|g.1445.peg.3615).

sedoheptulose bisphosphate bypass
- ATP + Sedoheptulose7-phosphate ⇌ ADP + Sedoheptulose 1,7-bisphosphate in the cytosol_0. ATP:Sedoheptulose 7-phosphate 1-phosphotransferase (EC 2.7.1.11), encoded by kb|g.1445.peg.3274.

superpathway of methylglyoxal degradation
- D-Lactate + Ubiquinone-8 → Pyruvate + Ubiquinol-8 in the cytosol_0. D-lactate dehydrogenase (EC 1.1.-.-, 1.1.2.4, 1.1.5.-), encoded by (kb|g.1445.peg.1286) or (kb|g.1445.peg.909).

long-chain fatty acid activation
- ATP + CoA + H+ + ocdca → PPi + AMP + strcoa in the cytosol_0. fatty-acid--CoA ligase (octadecanoate) (EC 6.2.1.3), encoded by (kb|g.1445.peg.2835) or (kb|g.1445.peg.24) or (kb|g.1445.peg.2004) or (kb|g.1445.peg.4).
- ATP + CoA + H+ + Myristic acid → PPi + AMP + Myristoyl-CoA in the cytosol_0. fatty-acid--CoA ligase (tetradecanoate) (EC 6.2.1.3), encoded by (kb|g.1445.peg.2835) or (kb|g.1445.peg.24) or (kb|g.1445.peg.2004) or (kb|g.1445.peg.4).

Butirosin and neomycin biosynthesis
- NADPH + FMN + H+ → NADP + FMNH2 in the cytosol_0. FMNH2:NADP+ oxidoreductase (EC 1.5.1.-, 1.5.1.29, 1.5.1.38), encoded by (kb|g.1445.peg.4163) or (kb|g.1445.peg.4534).
- NADH + FMN + H+ → NAD + FMNH2 in the cytosol_0. FMNH2:NAD+ oxidoreductase (EC 1.5.1.-, 1.5.1.29, 1.5.1.39), encoded by kb|g.1445.peg.4163.

aerobic respiration I (cytochrome c)
- NADH + H+ + Ubiquinone-8 → NAD + Ubiquinol-8 in the cytosol_0. NADH dehydrogenase (ubiquinone-8 ) (EC 1.6.5.2, 1.6.5.3, 1.6.5.9), encoded by kb|g.1445.peg.842.
- Succinate + Ubiquinone-8 ⇌ Fumarate + Ubiquinol-8 in the cytosol_0. succinate dehydrogenase (irreversible) (EC 1.3.5.1, 1.3.99.1), encoded by (((kb|g.1445.peg.3564) or (kb|g.1445.peg.4335)) and ((kb|g.1445.peg.4079) or (kb|g.1445.peg.3737))) or ((kb|g.1445.peg.3923) and (kb|g.1445.peg.4151) and unknown gene and (kb|g.1445.peg.4229) and (kb|g.1445.peg.3797) and unknown gene) or ((kb|g.1445.peg.4079) or (kb|g.1445.peg.3737)).

glycerol-3-phosphate to cytochrome bo oxidase electron transfer
- Glycerol-3-phosphate + Ubiquinone-8 → Glycerone-phosphate + Ubiquinol-8 in the cytosol_0. glycerol-3-phosphate dehydrogenase (ubiquinone-8) (EC 1.1.5.3, 1.1.99.5), encoded by ((kb|g.1445.peg.1675) and (kb|g.1445.peg.1797)) or (kb|g.1445.peg.2233).
- Glycerol-3-phosphate + 2-Demethylmenaquinone 8 → Glycerone-phosphate + 2-Demethylmenaquinol 8 in the cytosol_0. glycerol-3-phosphate dehydrogenase (demethylmenaquinone-8) (EC 1.1.5.3, 1.1.99.5), encoded by ((kb|g.1445.peg.1675) and (kb|g.1445.peg.1797)) or (kb|g.1445.peg.2233).

Synthesis and degradation of ketone bodies
- NAD + (R)-3-Hydroxybutanoate ⇌ NADH + H+ + Acetoacetate in the cytosol_0. 3 Hydroxybutanoate NAD oxidoreductase (EC 1.1.1.30), encoded by kb|g.1445.peg.1844.

Cyanoamino acid metabolism
- L-Glutamate + L-3-Cyanoalanine ⇌ H2O + gamma-Glutamyl-beta-cyanoalanine in the cytosol_0. (5-Glutamyl)-peptide:amino-acid 5-glutamyltransferase (EC 2.3.2.2), encoded by (kb|g.1445.peg.1021) or (kb|g.1445.peg.2483).

Tryptophan metabolism
- H2O + L-Tryptophan → NH3 + Pyruvate + indol in the cytosol_0. L-Tryotophan indole-lyase (deaminating) (EC 4.1.99.1), encoded by kb|g.1445.peg.2582.

pyruvate to cytochrome bo oxidase electron transfer
- H2O + Pyruvate + Ubiquinone-8 → CO2 + Acetate + Ubiquinol-8 in the cytosol_0. pyruvate oxidase (EC 1.2.2.2, 1.2.5.1), encoded by kb|g.1445.peg.4509.

superpathway of purine nucleotides de novo biosynthesis II
- ATP + Formate + GAR → ADP + Phosphate + H+ + N-Formyl-GAR in the cytosol_0. glycinamide ribonucleotide transformylase (EC 2.1.2.-), encoded by kb|g.1445.peg.457.

L-lysine biosynthesis I
- Pyruvate + L-Aspartate4-semialdehyde → 2 H2O + H+ + Dihydrodipicolinate in the cytosol_0. L-Aspartate-4-semialdehyde hydro-lyase (adding pyruvate and (EC 4.2.1.52), encoded by (kb|g.1445.peg.4603) or (kb|g.1445.peg.4238) or (kb|g.1445.peg.1113).

superpathway of histidine, purine, and pyrimidine biosynthesis
- S-Dihydroorotate + Ubiquinone-8 → Orotate + Ubiquinol-8 in the cytosol_0. dihydoorotic acid dehydrogenase (quinone8) (EC 1.3.3.1, 1.3.5.2), encoded by kb|g.1445.peg.4277.

Lipid A-core biosynthesis (E. coli K-12)
- kdo2-lipid a + ADP-L-glycero-D-manno-heptose ⇌ ADP + heptosyl-kdo2-lipidA in the cytosol_0. heptosyltransferase I (LPS core synthesis) (EC 2.4.-.-), encoded by kb|g.1445.peg.2322.
- ADP-L-glycero-D-manno-heptose + heptosyl-kdo2-lipidA ⇌ ADP + heptosyl-heptosyl-kdo2-lipidA in the cytosol_0. heptosyltransferase II (LPS core synthesis) (EC 2.-.-.-), encoded by kb|g.1445.peg.2288.

glucose and glucose-1-phosphate degradation
- H2O + Glucose-1-phosphate → Phosphate + D-Glucose + H+ in the cytosol_0. D-Glucose-1-phosphate phosphohydrolase (EC 3.1.3.10), encoded by (kb|g.1445.peg.3819) or (kb|g.1445.peg.3601) or (kb|g.1445.peg.4524).

1,3-propanediol biosynthesis (engineered)
- D-Glucose [extracellular_0] + H+ [extracellular_0] ⇌ D-Glucose [cytosol_0] + H+ [cytosol_0]. D-glucose transport in via proton symport, encoded by kb|g.1445.peg.3314.

enterobacterial common antigen biosynthesis
- UDP-N-acetylglucosamine + Undecaprenylphosphate ⇌ UMP + Undecaprenyl diphospho N-acetyl-glucosamine in the cytosol_0. UDP-N-acetylglucosamine:undecaprenylphosphate N-acetylglucosamine -1-phosphate transferase (EC 2.7.8.33), encoded by kb|g.1445.peg.3677.

choline-O-sulfate degradation
- H2O + Choline sulfate → Sulfate + H+ + Choline in the cytosol_0. Choline sulfate sulfohydrolase (EC 3.1.6.6), encoded by kb|g.1445.peg.2221.

Carbon fixation pathways in prokaryotes
- Fumarate + FADH2 → FAD + Succinate in the cytosol_0. Succinate:(acceptor) oxidoreductase (EC 1.3.99.1), encoded by (kb|g.1445.peg.4229) or (((kb|g.1445.peg.3564) or (kb|g.1445.peg.4335)) and unknown gene and ((kb|g.1445.peg.4079) or (kb|g.1445.peg.3737))) or (kb|g.1445.peg.3923) or (kb|g.1445.peg.4151) or (kb|g.1445.peg.3797).

(aminomethyl)phosphonate degradation
- H2O + PPi → 2 Phosphate + 2 H+ in the cytosol_0. Pyrophosphate phosphohydrolase (EC 3.6.1.1), encoded by kb|g.1445.peg.3116.

aminopropanol phosphate biosynthesis II
- H+ + L-2-Amino-acetoacetate → CO2 + Aminoacetone in the cytosol_0. L-2-amino-3-oxobutanoate decarboxylation (spontaneous), encoded by unknown gene.

Tropane, piperidine and pyridine alkaloid biosynthesis
- 2-Aminoadipate 6-semialdehyde → H2O + H+ + delta1-Piperideine-6-L-carboxylate in the cytosol_0. 2-Aminoadipate 6-semialdehyde (EC 1.4.1.18), encoded by unknown gene.

L-leucine degradation I
- NAD + CoA + 4MOP → NADH + CO2 + Isovaleryl-CoA in the cytosol_0. 4-Methyl-2-oxopentanoate:NAD+ oxidoreductase (EC 1.2.1.25), encoded by unknown gene.